One subsystem of rk_E_siliculosus (natJimenez/eukaryo_methods), a genome-scale metabolic model of an organism or community that the file does not name: 14 reactions and 16 genes.
The model file names no subsystems; reactions are grouped by the subsystem or pathway that their identifiers have in BiGG, VMH, KEGG or MetaCyc, so a group may be only a fragment of its pathway.

1. UDP-glucose 4-epimerase;, EC 5.1.3.2
   UDP-glucose ⇌ UDP-alpha-D-galactose  (system)
   Genes: CBJ29580.1 or CBN78578.1
   Note: Included by getKEGGModelForOrganism (using HMMs)

2. UTP:alpha-D-galactose-1-phosphate uridylyltransferase, EC 2.7.7.10, 2.7.7.64
   UTP + alpha-D-Galactose 1-phosphate ⇌ Diphosphate + UDP-alpha-D-galactose  (system)
   Genes: CBN79565.1 or CBN77525.1
   Note: Included by getKEGGModelForOrganism (using HMMs)

3. sucrose glucohydrolase, EC 3.2.1.10, 3.2.1.20, 3.2.1.26, 3.2.1.48
   H2O + Sucrose ⇌ D-Glucose + D-Fructose  (system)
   Genes: CBJ27640.1
   Note: Included by getKEGGModelForOrganism (using HMMs)

4. Lactose galactohydrolase, EC 3.2.1.23, 3.2.1.108
   H2O + Lactose ⇌ D-Galactose + alpha-D-Glucose  (system)
   Genes: CBJ30694.1 or CBJ32131.1 or CBJ30942.1
   Note: Included by getKEGGModelForOrganism (using HMMs)

5. galactitol:NAD+ 1-oxidoreductase, EC 1.1.1.21
   NADH + H+ + D-Galactose ⇌ NAD+ + Galactitol  (system)
   Genes: CBJ30928.1
   Note: Included by getKEGGModelForOrganism (using HMMs)

6. galactitol:NADP+ 1-oxidoreductase, EC 1.1.1.21
   NADPH + H+ + D-Galactose ⇌ NADP+ + Galactitol  (system)
   Genes: CBJ30928.1
   Note: Included by getKEGGModelForOrganism (using HMMs)

7. D-galactose 1-epimerase;, EC 5.1.3.3
   D-Galactose ⇌ alpha-D-Galactose  (system)
   Genes: CBJ26486.1
   Note: Included by getKEGGModelForOrganism (using HMMs)

8. ATP:alpha-D-galactose 1-phosphotransferase, EC 2.7.1.6
   ATP + alpha-D-Galactose ⇌ ADP + alpha-D-Galactose 1-phosphate  (system)
   Genes: CBJ31145.1 or CBN77298.1
   Note: Included by getKEGGModelForOrganism (using HMMs)

9. 1-alpha-D-Galactosyl-myo-inositol:sucrose 6-alpha-D-galactosyltransferase, EC 2.4.1.82
   Sucrose + alpha-D-Galactosyl-(1->3)-1D-myo-inositol ⇌ myo-Inositol + Raffinose  (system)
   Genes: CBN77415.1 or CBJ25822.1
   Note: Included by getKEGGModelForOrganism (using HMMs)

10. MNXR152905~, EC 2.4.1.82
   Sucrose (G00370) + Galactinol ⇌ myo-Inositol + Raffinose (G00249)  (system)
   Genes: CBN77415.1 or CBJ25822.1
   Note: Included by getKEGGModelForOrganism (using HMMs)

11. ATP:D-tagatose-6-phosphate 1-phosphotransferase, EC 2.7.1.11, 2.7.1.56, 2.7.1.144
   ATP + D-Tagatose 6-phosphate ⇌ ADP + D-Tagatose 1,6-bisphosphate  (system)
   Genes: CBJ30811.1 or CBJ33175.1
   Note: Included by getKEGGModelForOrganism (using HMMs)

12. CTP:D-tagatose 6-phosphate 1-phosphotransferase, EC 2.7.1.11
   CTP + D-Tagatose 6-phosphate ⇌ CDP + D-Tagatose 1,6-bisphosphate  (system)
   Genes: CBJ30811.1 or CBJ33175.1
   Note: Included by getKEGGModelForOrganism (using HMMs)

13. UTP:D-tagatose 6-phosphate 1-phosphotransferase, EC 2.7.1.11
   UTP + D-Tagatose 6-phosphate ⇌ UDP + D-Tagatose 1,6-bisphosphate  (system)
   Genes: CBJ30811.1 or CBJ33175.1
   Note: Included by getKEGGModelForOrganism (using HMMs)

14. ITP:D-tagatose 6-phosphate 1-phosphotransferase, EC 2.7.1.11
   ITP + D-Tagatose 6-phosphate ⇌ IDP + D-Tagatose 1,6-bisphosphate  (system)
   Genes: CBJ30811.1 or CBJ33175.1
   Note: Included by getKEGGModelForOrganism (using HMMs)

Subsystem: Galactose metabolism